One subsystem of Model Exported from COBRA Toolbox (francescodc87/Multi-omics-study-of-Planobispora-rosea), a genome-scale metabolic model of an organism or community that the file does not name: 7 reactions and 6 genes.
The model file names no subsystems; reactions are grouped by the subsystem or pathway that their identifiers have in BiGG, VMH, KEGG or MetaCyc, so a group may be only a fragment of its pathway.

- 2-Oxoadipate + Coenzyme A + Nicotinamide adenine dinucleotide -> CO2 + Glutaryl-CoA + Nicotinamide adenine dinucleotide - reduced in the cytoplasm. 2-Oxoadipate:lipoamde 2-oxidoreductase(decarboxylating and acceptor-succinylating) (EC 1.2.4.2), encoded by COBRAProtein313 [EV45_RS31625] and (COBRAProtein311 [EV45_RS12365] or COBRAProtein311 [EV45_RS12365]) and (COBRAProtein309 [EV45_RS17775] or COBRAProtein310 [EV45_RS12375] or COBRAProtein312 [EV45_RS04960]).
- Flavin adenine dinucleotide oxidized + Glutaryl-CoA + H+ -> Crotonoyl-CoA + CO2 + Flavin adenine dinucleotide reduced in the cytoplasm. glutaryl-CoA dehydrogenase (citosol) (EC 1.3.99.7), encoded by COBRAProtein946 [EV45_RS35090].
- 1,5-Diaminopentane + 2-Oxoglutarate -> L-Glutamate + H2O + H+ + Piperideine in the cytoplasm. Cadaverine aminotranferase, no gene assigned.
- 5-Aminopentanoate + 2-Oxoglutarate <-> L-Glutamate + 5-Oxopentanoate in the cytoplasm. 5-aminopentanoate:2-oxoglutarate aminotransferase (EC 2.6.1.48), no gene assigned.
- H2O + Nicotinamide adenine dinucleotide + 5-Oxopentanoate <-> Glutarate + 2 H+ + Nicotinamide adenine dinucleotide - reduced in the cytoplasm. glutarate-semialdehyde:NAD+ oxidoreductase (EC 1.2.1.20), no gene assigned.
- ATP + Coenzyme A + Glutarate -> ADP + Glutaryl-CoA + Phosphate in the cytoplasm. glutaryl-CoA synthetase (EC 6.2.1.6), no gene assigned.
- 2 H2O + Nicotinamide adenine dinucleotide + Piperideine -> 5-Aminopentanoate + H+ + Nicotinamide adenine dinucleotide - reduced in the cytoplasm. Piperideine dehydrogenase (EC 1.5.1), no gene assigned.

Genes: COBRAProtein313, COBRAProtein311, COBRAProtein309, COBRAProtein310, COBRAProtein312, COBRAProtein946

Subsystem: Lysine metabolism